O-Antigen repeat unit biosynthesis - Bacillus sp. WP8
KEGG pathway bacw00542
Organism: Bacillus sp. WP8 (Prokaryotes > Bacteria > Bacilli > Bacillus)
The steps and any description are KEGG's general ones. This genome's genes are matched to them by orthology.
Class: Metabolism > Glycan biosynthesis and metabolism

Genes
* QR42_16095: glycosyl transferase [K02851; EC 2.7.8.33, 2.7.8.35]
